tetrapyrrole biosynthesis I (from glutamate) in an organism or community that the file does not name
Subsystem of bin_018 (David-Lee86/min-com-choc), a genome-scale metabolic model of an organism or community that the file does not name. It holds 6 reactions and 8 genes.

reaction | equation | compartment | EC | gene rule | PMID
Glutamate--tRNA ligase | a tRNAglu + L-glutamate + ATP → an L-glutamyl-[tRNAGlu] + diphosphate + AMP | cytosol | - | (bin_018_contig93_9845_11287_-) or (bin_018_contig152_22828_24231_+) | -
GLUTRNAREDUCT-RXN | an L-glutamyl-[tRNAGlu] + NADPH + H+ → (S)-4-amino-5-oxopentanoate + NADP+ + a tRNAglu | cytosol | - | - | -
(S)-4-Amino-5-oxopentanoate 4,5-aminomutase | (S)-4-amino-5-oxopentanoate → 5-aminolevulinate | cytosol | - | - | -
5-Aminolevulinate hydro-lyase(adding 5-aminolevulinate and | 2 5-aminolevulinate → H+ + 2 H2O + porphobilinogen | cytosol | - | (bin_018_contig107_922_1062_+) or (bin_018_contig107_1094_1315_+) or (bin_018_contig107_562_783_+) | -
Porphobilinogen ammonia-lyase (polymerizing) | 4 porphobilinogen + H2O → preuroporphyrinogen + 4 ammonium | cytosol | - | (bin_018_contig166_10734_11318_+) or (bin_018_contig166_9672_10130_+) or (bin_018_contig166_10103_10732_+) | -
Hydroxymethylbilane hydro-lyase(cyclizing) | preuroporphyrinogen → uroporphyrinogen-III + H2O | cytosol | - | bin_018_contig166_10734_11318_+ | -

Genes: bin_018_contig93_9845_11287_-, bin_018_contig152_22828_24231_+, bin_018_contig107_922_1062_+, bin_018_contig107_1094_1315_+, bin_018_contig107_562_783_+, bin_018_contig166_10734_11318_+, bin_018_contig166_9672_10130_+, bin_018_contig166_10103_10732_+